L-serine biosynthesis II in Enterobacter hormaechei
Subsystem of Enterobacter-Hormaechei (paromita98/RECONSTRUCTION-OF-GENOME-SCALE-METABOLIC-MODEL), a genome-scale metabolic model of Enterobacter hormaechei. It holds 3 reactions and 2 genes.

- Glyoxalate + L-Serine <=> Glycine + Hydroxypyruvate in the cytosol. L-Serine:glyoxylate aminotransferase (EC 2.6.1.45), no gene assigned.
- NAD + Glycerate <=> H+ + NADH + Hydroxypyruvate in the cytosol. D-Glycerate:NAD+ 2-oxidoreductase (EC 1.1.1.26), encoded by NZ_CP035385_1_1659397_1660332 or NZ_CP035385_1_223788_222817.
- NADP + Glycerate <=> H+ + NADPH + Hydroxypyruvate in the cytosol. D-Glycerate:NADP+ 2-oxidoreductase (EC 1.1.1.81), encoded by NZ_CP035385_1_1659397_1660332 or NZ_CP035385_1_223788_222817.